One subsystem of AGORA2 Acinetobacter baumannii OIFC035, a genome-scale metabolic model of Acinetobacter baumannii OIFC035, version 2.01: 159 reactions and 107 genes.

- ATP + H2O -> ADP + H+ + phosphate in the cytosol. Demand for ATP, Cytosolic, no gene assigned.
- -> DNA replication in the cytosol. DNA replication, encoded by ACIN5035_RS19845 and (ACIN5035_RS15265 or ACIN5035_RS15255 or ACIN5035_RS17290) and ACIN5035_RS09045 and ACIN5035_RS17790 and unknown gene and ACIN5035_RS19855 and ACIN5035_RS12260 and unknown gene and ACIN5035_RS20040 and ACIN5035_RS20165 and ACIN5035_RS05335 and ACIN5035_RS11905 and ACIN5035_RS20170 and unknown gene and ACIN5035_RS20235 and unknown gene and ACIN5035_RS19840 and ACIN5035_RS20225 and unknown gene and (ACIN5035_RS08290 or ACIN5035_RS13595) and ACIN5035_RS08665 and ACIN5035_RS12745 and ACIN5035_RS07940.
- -> Protein biosynthesis in the cytosol. Protein biosynthesis, encoded by ACIN5035_RS19320 and ACIN5035_RS13210 and ACIN5035_RS19300 and ACIN5035_RS20860 and ACIN5035_RS21355 and ACIN5035_RS11300 and ACIN5035_RS19595 and ACIN5035_RS13205 and ACIN5035_RS21915 and ACIN5035_RS08140 and ACIN5035_RS19905 and ACIN5035_RS13245 and ACIN5035_RS20145 and unknown gene and ACIN5035_RS16950 and ACIN5035_RS19295 and ACIN5035_RS19285 and ACIN5035_RS19350 and ACIN5035_RS20865 and ACIN5035_RS19270 and ACIN5035_RS21350 and ACIN5035_RS19920 and ACIN5035_RS19305 and ACIN5035_RS19330 and ACIN5035_RS11865 and ACIN5035_RS13160 and ACIN5035_RS05900 and ACIN5035_RS21080 and ACIN5035_RS19275 and ACIN5035_RS19315 and ACIN5035_RS19370 and ACIN5035_RS05895 and ACIN5035_RS17980 and ACIN5035_RS19340 and ACIN5035_RS22385 and ACIN5035_RS19280 and ACIN5035_RS19335 and ACIN5035_RS11290 and ACIN5035_RS19365 and ACIN5035_RS19385 and ACIN5035_RS19915 and ACIN5035_RS09450 and ACIN5035_RS21160 and ACIN5035_RS19380 and unknown gene and (ACIN5035_RS07120 or ACIN5035_RS12010) and ACIN5035_RS19390 and ACIN5035_RS19260 and ACIN5035_RS12305 and ACIN5035_RS11295 and ACIN5035_RS14855 and ACIN5035_RS10580 and ACIN5035_RS19310 and ACIN5035_RS19325 and ACIN5035_RS06735 and ACIN5035_RS21345 and ACIN5035_RS19345 and ACIN5035_RS19355 and ACIN5035_RS06350 and ACIN5035_RS04865 and ACIN5035_RS12575 and ACIN5035_RS21095 and ACIN5035_RS05890 and ACIN5035_RS19590 and ACIN5035_RS19835 and ACIN5035_RS19360 and ACIN5035_RS13180 and ACIN5035_RS13185 and ACIN5035_RS19395 and ACIN5035_RS19375 and ACIN5035_RS09675 and ACIN5035_RS20330 and ACIN5035_RS12310 and ACIN5035_RS21100 and ACIN5035_RS20955 and ACIN5035_RS12755 and ACIN5035_RS09660.
- -> RNA transcription in the cytosol. RNA transcription, encoded by ACIN5035_RS09670 and ACIN5035_RS19830 and ACIN5035_RS11755 and unknown gene and ACIN5035_RS11310 and ACIN5035_RS19265 and ACIN5035_RS06815 and ACIN5035_RS22055 and ACIN5035_RS11305 and unknown gene and ACIN5035_RS21030 and ACIN5035_RS0103945 and unknown gene.
Boundary reactions, cytosol, leaves the system: 4-Hydroxy-benzyl alcohol; 5-deoxyribose; 5-Methylthio-D-ribose; S-Adenosyl-4-methylthio-2-oxobutanoate; Sodium; Biotin; 5-Deoxyadenosine; [ThiS protein].
Boundary reactions, extracellular space, both ways: 2-Hydroxyphenylacetate; 4-Aminobutanoate; 4-hydroxyphenylacetate; 7-Aminoclonazepam; Malonate; L-cysteate(1-); Acetate; Acetoacetate; Acetaldehyde; N-acetyl-D-glucosamine; Adenine; Adenosylcobalamin; 2-Oxoglutarate; D-alanine; L-alanine; L-alanyl-L-aspartate; L-alanyl-L-glutamine; L-alanyl-L-glutamate; L-alanylglycine; L-alanyl-L-histidine; L-alanyl-L-leucine; L-alanyl-L-threonine; Allantoin; 7-Amino Nitrozepam; Arbutin; L-arginine; L-aspartate; (R)-3-hydroxybutyrate; Butyrate; butanesulfonate; calcium(2+); Cob(I)alamin; Cob(II)alamin; Cadmium; L-cysteinylglycine; Chloramphenicol; Choline; Citrate; Chloride; Carbon dioxide; Co2+; cytosine; Cu2+; Cyanate; Clonazepam; ethanesulfonate; Ethanol; Fe2+; Fe3+; Ferrichrome; D-Fructose; Fumarate; D-Galactarate; D-Galactonate; galactitol; D-Glucosamine; glycolaldehyde; D-glucose; D-glucarate(2-); L-glutamate; Glycine; Glycyl-L-asparagine; Glycyl-L-aspartate; glycine betaine; Gly-Cys; Glycyl-L-glutamine; Glycyl-L-glutamate; Glycylleucine; Glycyl-L-methionine; Glycylphenylalanine; Glycylproline; Glycyl-L-tyrosine; proton; Water; Hexadecanoate (n-C16:0); hexanesulfonate; Hg2+; L-histidine; Hypoxanthine; L-isoleucine; Isethionic acid; potassium; D-lactate; L-lactate; L-leucine; L-lysine; L-malate; Maltose; D-Mannose; methanol; D-Methionine; L-methionine; L-methionyl-L-alanine; L-methionine-R-sulfoxide; L-Methionine Sulfoxide; magnesium; Mn2+; D-Mannitol; 3-(n-Morpholino)Propanesulfonic Acid; Menaquinone 8; methanesulfonate; Sodium; Nicotinate; Nitrosochloramphenicol; Ammonium; Nitrite; Nitrate; Nitrazepam, Benzalin, Neozepam; O2; octadecanoate (n-C18:0); Ornithine; oxalate(2-); phenylacetate; Lead; L-phenylalanine; Protoheme; keto-phenylpyruvate; hydrogenphosphate; Pimelate; (R)-Pantothenate; Diphosphate; L-proline; Ubiquinone-8; Salicin; D-glucitol; D-serine; L-serine; Siroheme; sulfate; Spermidine; Succinate; Sucrose; sulfoacetate; Taurine; Thiamin; Trehalose; L-tryptophan; thiosulfate(2-); tetradecanoate (n-C14:0); L-tyrosine; uracil; L-valine; Xanthine; Zinc.
Boundary reactions, cytosol, both ways: Produced biomass; Sulfur; Thiocarboxy-[ThiS protein].

Genes: ACIN5035_RS19845, ACIN5035_RS15265, ACIN5035_RS15255, ACIN5035_RS17290, ACIN5035_RS09045, ACIN5035_RS17790, ACIN5035_RS19855, ACIN5035_RS12260, ACIN5035_RS20040, ACIN5035_RS20165, ACIN5035_RS05335, ACIN5035_RS11905, ACIN5035_RS20170, ACIN5035_RS20235, ACIN5035_RS19840, ACIN5035_RS20225, ACIN5035_RS08290, ACIN5035_RS13595, ACIN5035_RS08665, ACIN5035_RS12745, ACIN5035_RS07940, ACIN5035_RS19320, ACIN5035_RS13210, ACIN5035_RS19300, ACIN5035_RS20860, ACIN5035_RS21355, ACIN5035_RS11300, ACIN5035_RS19595, ACIN5035_RS13205, ACIN5035_RS21915, ACIN5035_RS08140, ACIN5035_RS19905, ACIN5035_RS13245, ACIN5035_RS20145, ACIN5035_RS16950, ACIN5035_RS19295, ACIN5035_RS19285, ACIN5035_RS19350, ACIN5035_RS20865, ACIN5035_RS19270, ACIN5035_RS21350, ACIN5035_RS19920, ACIN5035_RS19305, ACIN5035_RS19330, ACIN5035_RS11865, ACIN5035_RS13160, ACIN5035_RS05900, ACIN5035_RS21080, ACIN5035_RS19275, ACIN5035_RS19315, ACIN5035_RS19370, ACIN5035_RS05895, ACIN5035_RS17980, ACIN5035_RS19340, ACIN5035_RS22385, ACIN5035_RS19280, ACIN5035_RS19335, ACIN5035_RS11290, ACIN5035_RS19365, ACIN5035_RS19385, ACIN5035_RS19915, ACIN5035_RS09450, ACIN5035_RS21160, ACIN5035_RS19380, ACIN5035_RS07120, ACIN5035_RS12010, ACIN5035_RS19390, ACIN5035_RS19260, ACIN5035_RS12305, ACIN5035_RS11295, ACIN5035_RS14855, ACIN5035_RS10580, ACIN5035_RS19310, ACIN5035_RS19325, ACIN5035_RS06735, ACIN5035_RS21345, ACIN5035_RS19345, ACIN5035_RS19355, ACIN5035_RS06350, ACIN5035_RS04865, ACIN5035_RS12575, ACIN5035_RS21095, ACIN5035_RS05890, ACIN5035_RS19590, ACIN5035_RS19835, ACIN5035_RS19360, ACIN5035_RS13180, ACIN5035_RS13185, ACIN5035_RS19395, ACIN5035_RS19375, ACIN5035_RS09675, ACIN5035_RS20330, ACIN5035_RS12310, ACIN5035_RS21100, ACIN5035_RS20955, ACIN5035_RS12755, ACIN5035_RS09660, ACIN5035_RS09670, ACIN5035_RS19830, ACIN5035_RS11755, ACIN5035_RS11310, ACIN5035_RS19265, ACIN5035_RS06815, ACIN5035_RS22055, ACIN5035_RS11305, ACIN5035_RS21030, ACIN5035_RS0103945

Subsystem: Exchange/demand reaction